One subsystem of bin_007 (David-Lee86/min-com-choc), a genome-scale metabolic model of an organism or community that the file does not name: 3 reactions and 4 genes.

1. S-Adenosyl-L-homocysteine hydrolase
   S-adenosyl-L-homocysteine + H2O → L-homocysteine + adenosine  (cytosol)
   Genes: bin_007_contig6_184261_185916_+

2. 5-methyltetrahydropteroyltri-L-glutamate:L-homocysteine S-methyltransferase
   5-methyltetrahydropteroyl tri-L-glutamate + L-homocysteine → tetrahydropteroyl tri-L-glutamate + L-methionine  (cytosol)
   Genes: (bin_007_contig6_168381_170822_+) or (bin_007_contig14_14744_15772_-)

3. ATP:L-methione S-adenosyltransferase
   ATP + L-methionine + H2O → S-adenosyl-L-methionine + phosphate + diphosphate  (cytosol)
   Genes: bin_007_contig6_170933_172150_+

Subsystem: S-adenosyl-L-methionine cycle II